Nicotinate and nicotinamide metabolism in Streptococcus pseudopneumoniae IS7493
Subsystem of 1054460.4 (emmamglass/ProbioticsAndWomensHealth), a genome-scale metabolic model of Streptococcus pseudopneumoniae IS7493. It holds 13 reactions and 17 genes.
The model file names no subsystems; reactions are grouped by the subsystem or pathway that their identifiers have in BiGG, VMH, KEGG or MetaCyc, so a group may be only a fragment of its pathway.
Identifiers like apel:CA267_016805 are KEGG genes, often of other species, which seem to stand in for this genome's matching genes.

1. NAD diphosphatase, EC 3.6.1.22, 3.6.1.9
   H2O + NAD => Nicotinamide ribonucleotide + AMP + 2 H+  (cytosol)
   Genes: apel:CA267_016805 or pit:PIN17_A1180 or ccyn:CGC48_02370

2. Atp:Nicotinamide-Nucleotide Adenylyltransferase, Nucleus, EC 2.7.7.1, 2.7.7.18
   ATP + Nicotinamide ribonucleotide <=> NAD + PPi  (cytosol)
   Genes: mul:MUL_3692 or snb:SP670_1840 or obj:EIO64_03080 or smf:Smon_0517 or std:SPPN_11175

3. Nicotinamide-D-ribonucleotide amidohydrolase, EC 3.5.1.42
   H2O + Nicotinamide ribonucleotide <=> NH3 + Nicotinate ribonucleotide  (cytosol)
   Genes: std:SPPN_09850

4. Deamino-NAD+ nucleotidohydrolase, EC 3.6.1.22, 3.6.1.9
   Deamido-NAD + H2O <=> Nicotinate ribonucleotide + AMP + 2 H+  (cytosol)
   Genes: apel:CA267_016805 or pit:PIN17_A1180 or ccyn:CGC48_02370

5. Atp:Nicotinamide-Nucleotide Adenylyltransferase, Nucleus, EC 2.7.7.1, 2.7.7.18
   ATP + Nicotinate ribonucleotide => PPi + Deamido-NAD  (cytosol)
   Genes: mul:MUL_3692 or snb:SP670_1840 or obj:EIO64_03080 or smf:Smon_0517 or std:SPPN_11175

6. Nad(+) Synthetase, EC 6.3.1.5, 6.3.5.1
   ATP + NH3 + Deamido-NAD => NAD + PPi + AMP + 2 H+  (cytosol)
   Genes: std:SPPN_07080

7. Nicotinate Phosphoribosyltransferase, EC 2.4.2.11
   PPi + Nicotinate ribonucleotide <=> PRPP + Niacin  (cytosol)
   Genes: std:SPPN_07085 or aaxa:NCTC10138_01451

8. Nicotinate D-ribonucleoside:orthophosphate ribosyltransferase, EC 2.4.2.1
   Nicotinate D-ribonucleoside + Phosphate <=> H+ + Niacin + Ribose 1-phosphate  (cytosol)
   Genes: std:SPPN_04215 or sor:SOR_1184

9. Nicotinamidase, EC 3.5.1.19, 3.5.1.4
   H2O + Nicotinamide <=> NH3 + Niacin  (cytosol)
   Genes: tep:TepRe1_1603

10. N-Ribosylnicotinamide:orthophosphate ribosyltransferase, EC 2.4.2.1
   N-Ribosylnicotinamide + Phosphate <=> Nicotinamide + H+ + Ribose 1-phosphate  (cytosol)
   Genes: std:SPPN_04215 or sor:SOR_1184

11. ATP:N-ribosylnicotinamide 5'-phosphotransferase, EC 2.7.1.22
   ATP + N-Ribosylnicotinamide <=> ADP + H+ + Nicotinamide ribonucleotide  (cytosol)
   Genes: smf:Smon_0517 or std:SPPN_11175

12. Quinolinate Synthase, EC 2.5.1.72
   Iminoaspartate + Glycerone-phosphate => Quinolinate + 2 H2O + Phosphate + H+  (cytosol)
   Genes: saga:M5M_19155

13. Rxnbwi-19.X, EC 2.7.1.23
   ATP + NAD <=> NADP + ADP + H+  (cytosol)
   Genes: std:SPPN_05460

Genes: apel:CA267_016805, pit:PIN17_A1180, ccyn:CGC48_02370, std:SPPN_04215, sor:SOR_1184, saga:M5M_19155, std:SPPN_07080, tep:TepRe1_1603, mul:MUL_3692, snb:SP670_1840, obj:EIO64_03080, smf:Smon_0517, std:SPPN_11175, std:SPPN_05460, std:SPPN_07085, aaxa:NCTC10138_01451, std:SPPN_09850